Histidine metabolism in an organism or community that the file does not name
Subsystem of HalomonasProkkamodelV1 (EnuhBlaise/Halomonas-elongata-Genome-Scale-Model), a genome-scale metabolic model of an organism or community that the file does not name. It holds 9 reactions and 11 genes.
The model file names no subsystems; reactions are grouped by the subsystem or pathway that their identifiers have in BiGG, VMH, KEGG or MetaCyc, so a group may be only a fragment of its pathway.

- Allantoate + H2O <-> (-)-Ureidoglycolate + Urea in the cytosol. Allantoate amidinohydrolase  reversible (EC 3.5.3.4), no gene assigned.
- H2O + L-Histidinol phosphate -> L-Histidinol + Phosphate in the cytosol. Histidinol-phosphatase (EC 3.1.3.15), encoded by JKPJFFLP_00382 or JKPJFFLP_03114.
- H2O + L-Histidinol + 2 NAD+ -> 3 H+ + L-Histidine + 2 NADH in the cytosol. Histidinol dehydrogenase (EC 1.1.1.23), encoded by JKPJFFLP_00972 or JKPJFFLP_05162.
- 1-(5-Phosphoribosyl)-5-[(5-phosphoribosylamino)methylideneamino]imidazole-4-carboxamide <-> 5-[(5-phospho-1-deoxyribulos-1-ylamino)methylideneamino]-1-(5-phosphoribosyl)imidazole-4-carboxamide in the cytosol. 1-(5-phosphoribosyl)-5-[(5-phosphoribosylamino)methylideneamino)imidazole-4-carboxamide isomerase (EC 5.3.1.16), encoded by JKPJFFLP_00969.
- L-Glutamine + 5-[(5-phospho-1-deoxyribulos-1-ylamino)methylideneamino]-1-(5-phosphoribosyl)imidazole-4-carboxamide -> 5-Amino-1-(5-Phospho-D-ribosyl)imidazole-4-carboxamide + D-erythro-1-(Imidazol-4-yl)glycerol 3-phosphate + L-Glutamate + H+ in the cytosol. Imidazole-glycerol-3-phosphate synthase (EC 4.1.3.-), encoded by JKPJFFLP_00968 or (JKPJFFLP_00968 and JKPJFFLP_00970).
- D-erythro-1-(Imidazol-4-yl)glycerol 3-phosphate -> H2O + 3-(Imidazol-4-yl)-2-oxopropyl phosphate in the cytosol. Imidazoleglycerol-phosphate dehydratase (EC 4.2.1.19), encoded by JKPJFFLP_00971.
- ATP + Alpha-D-Ribose 5-phosphate <-> AMP + H+ + 5-Phospho-alpha-D-ribose 1-diphosphate in the cytosol. Phosphoribosylpyrophosphate synthetase (EC 2.7.6.1), encoded by JKPJFFLP_03378.
- ATP + 5-Phospho-alpha-D-ribose 1-diphosphate -> Diphosphate + 1-(5-Phosphoribosyl)-ATP in the cytosol. ATP phosphoribosyltransferase (EC 2.4.2.17), encoded by JKPJFFLP_00973.
- H2O + 1-(5-Phosphoribosyl)-ATP -> H+ + Diphosphate + 1-(5-Phosphoribosyl)-AMP in the cytosol. Phosphoribosyl-ATP pyrophosphatase (EC 3.6.1.31), encoded by JKPJFFLP_00967.